Glycine, serine and threonine metabolism in Limosilactobacillus reuteri
Subsystem of Lactobacillus reuteri strain 105k (Tjmoutinho/Lactobacillus), a genome-scale metabolic model of Limosilactobacillus reuteri. It holds 14 reactions and 16 genes.
The model file names no subsystems; reactions are grouped by the subsystem or pathway that their identifiers have in BiGG, VMH, KEGG or MetaCyc, so a group may be only a fragment of its pathway.

1. ATP:L-aspartate 4-phosphotransferase (rxn00337_c), EC 2.7.2.4
   ATP + L-Aspartate ⇌ ADP + 4-Phospho-L-aspartate  (cytosol)
   Genes: 1598_._338_._peg_._2041

2. L-Aspartate-4-semialdehyde:NADP+ oxidoreductase (phosphorylating) (rxn01643_c), EC 1.2.1.11
   NADPH + H+ + 4-Phospho-L-aspartate → NADP + Phosphate + L-Aspartate4-semialdehyde  (cytosol)
   Genes: 1598_._338_._peg_._2034 or 1598_._338_._peg_._2034

3. L-Homoserine:NAD+ oxidoreductase (rxn01301_c), EC 1.1.1.3
   NAD + L-Homoserine ⇌ NADH + H+ + L-Aspartate4-semialdehyde  (cytosol)
   Genes: 1598_._338_._peg_._983 or 1598_._338_._peg_._983

4. L-Homoserine:NADP+ oxidoreductase (rxn01302_c), EC 1.1.1.3
   NADP + L-Homoserine ⇌ NADPH + H+ + L-Aspartate4-semialdehyde  (cytosol)
   Genes: 1598_._338_._peg_._983 or 1598_._338_._peg_._983

5. ATP:(R)-glycerate 3-phosphotransferase (rxn01102_c), EC 2.7.1.31
   ATP + Glycerate ⇌ ADP + H+ + 3-Phosphoglycerate  (cytosol)
   Genes: 1598_._338_._peg_._2033

6. ATP:L-homoserine O-phosphotransferase (rxn01300_c), EC 2.7.1.39
   ATP + L-Homoserine ⇌ ADP + H+ + O-Phospho-L-homoserine  (cytosol)
   Genes: 1598_._338_._peg_._984

7. O-phospho-L-homoserine phosphate-lyase (adding water;L-threonine-forming) (rxn01069_c), EC 4.2.3.1, 4.2.99.2
   H2O + O-Phospho-L-homoserine → Phosphate + L-Threonine  (cytosol)
   Genes: 1598_._338_._peg_._982

8. rxn12191 (rxn12191_c), EC 1.1.1.-, 1.1.1.1
   NADP + Choline ⇌ NADPH + H+ + Betaine aldehyde  (cytosol)
   Genes: 1598_._338_._peg_._1224 or 1598_._338_._peg_._1680 or 1598_._338_._peg_._1910 or 1598_._338_._peg_._451

9. choline dehydrogenase (rxn10770_c), EC 1.1.1.1
   NAD + Choline ⇌ NADH + H+ + Betaine aldehyde  (cytosol)
   Genes: 1598_._338_._peg_._1224 or 1598_._338_._peg_._1680 or 1598_._338_._peg_._1910 or 1598_._338_._peg_._451

10. L-cystathionine cysteine-lyase (deaminating; 2-oxobutanoate-forming) (rxn00742_c), EC 4.4.1.1
   H2O + Cystathionine → NH3 + L-Cysteine + 2-Oxobutyrate  (cytosol)
   Genes: 1598_._338_._peg_._16

11. L-serine hydro-lyase (adding hydrogen sulfide, L-cysteine-forming) (rxn05909_c), EC 4.2.1.22
   L-Serine + H+ + H2S ⇌ H2O + L-Cysteine  (cytosol)
   Genes: 1598_._338_._peg_._1882

12. L-serine ammonia-lyase (rxn00165_c), EC 4.2.1.13, 4.3.1.17, 4.3.1.19
   L-Serine → NH3 + Pyruvate  (cytosol)
   Genes: 1598_._338_._peg_._1961 and 1598_._338_._peg_._1962

13. 5,10-Methylenetetrahydrofolate:glycine hydroxymethyltransferase (rxn00692_c), EC 2.1.2.1
   H2O + Glycine + 5-10-Methylenetetrahydrofolate ⇌ L-Serine + Tetrahydrofolate  (cytosol)
   Genes: 1598_._338_._peg_._206

14. S-aminomethyldihydrolipoylprotein:(6S)-tetrahydrofolate aminomethyltransferase (ammonia-forming) (rxn06600_c), EC 2.1.2.10
   Tetrahydrofolate + S-Aminomethyldihydrolipoylprotein → NH3 + 5-10-Methylenetetrahydrofolate + Dihydrolipolprotein  (cytosol)
   Genes: 1598_._338_._peg_._994

Genes: 1598_._338_._peg_._1961, 1598_._338_._peg_._1962, 1598_._338_._peg_._2041, 1598_._338_._peg_._2033, 1598_._338_._peg_._206, 1598_._338_._peg_._983, 1598_._338_._peg_._2034, 1598_._338_._peg_._984, 1598_._338_._peg_._1224, 1598_._338_._peg_._1680, 1598_._338_._peg_._1910, 1598_._338_._peg_._451, 1598_._338_._peg_._982, 1598_._338_._peg_._1882, 1598_._338_._peg_._994, 1598_._338_._peg_._16